Biotin metabolism in Bacteroides vulgatus ERR2221267
Subsystem of AGORA2 Bacteroides vulgatus ERR2221267, a genome-scale metabolic model of Bacteroides vulgatus ERR2221267, version 2.01. It holds 5 reactions and 6 genes.

- L-alanine + H+ + Pimeloyl-CoA ⇌ 8-Amino-7-oxononanoate + CO2 + CoA in the cytosol. 8-amino-7-oxononanoate synthase (EC 2.3.1.47), encoded by ERR2221267.contigs.RAST.CDS.3548.
- 8-Amino-7-oxononanoate + S-Adenosyl-L-methionine ⇌ S-Adenosyl-4-methylthio-2-oxobutanoate + 7,8-Diaminononanoate in the cytosol. adenosylmethionine-8-amino-7-oxononanoate transaminase (EC 2.6.1.62), encoded by ERR2221267.contigs.RAST.CDS.3547.
- ATP + CO2 + 7,8-Diaminononanoate → ADP + Dethiobiotin + 3 H+ + phosphate in the cytosol. dethiobiotin synthase (EC 6.3.3.3), encoded by ERR2221267.contigs.RAST.CDS.3551.
- S-Adenosyl-L-methionine + Dethiobiotin + Sulfur → Biotin + 5-Deoxyadenosine + H+ + L-methionine in the cytosol. Biotin synthase (EC 2.8.1.6), encoded by ERR2221267.contigs.RAST.CDS.3546.
- Holocarboxylase (biotin covalent bound to Lys residue of apoC) + ATP + Bicarbonate → ADP + Carboxybiotin-carboxyl-carrier protein + H+ + phosphate in the cytosol. biotin-carboxyl-carrier-protein:carbon-dioxide ligase (ADP-forming), encoded by unknown gene and ERR2221267.contigs.RAST.CDS.637 and ERR2221267.contigs.RAST.CDS.638 and unknown gene.

Genes: ERR2221267.contigs.RAST.CDS.3547, ERR2221267.contigs.RAST.CDS.3548, ERR2221267.contigs.RAST.CDS.637, ERR2221267.contigs.RAST.CDS.638, ERR2221267.contigs.RAST.CDS.3546, ERR2221267.contigs.RAST.CDS.3551